One subsystem of Azoarcus sp. EbN1 SEED model (ModelSEED/ProjectNotebooks), a genome-scale metabolic model of Aromatoleum aromaticum EbN1: 7 reactions and 12 genes.

reaction | equation | compartment | EC | gene rule | PMID
Shikimate:NADP+ 5-oxidoreductase | NADP + Shikimate <-> NADPH + H+ + 3-Dehydroshikimate | cytosol | 1.1.1.25 | peg.378 | -
Phosphoenolpyruvate:D-erythrose-4-phosphate | H2O + Phosphoenolpyruvate + D-Erythrose4-phosphate -> Phosphate + H+ + DAHP | cytosol | 2.5.1.54 | (peg.1424) or (peg.1560) or (peg.3451) | -
2-Dehydro-3-deoxy-D-arabino-heptonate 7-phosphate phosphate-lyase | DAHP -> Phosphate + H+ + 5-Dehydroquinate | cytosol | 4.2.3.4 | peg.1621 | -
3-Dehydroquinate hydro-lyase | 5-Dehydroquinate -> H2O + 3-Dehydroshikimate | cytosol | 4.2.1.10 | (peg.208) or (peg.360) | -
ATP:shikimate 3-phosphotransferase | ATP + Shikimate <-> ADP + 3-phosphoshikimate | cytosol | 2.7.1.71 | (peg.1622) or (peg.3001) or (peg.426) | -
Phosphoenolpyruvate:3-phosphoshikimate | Phosphoenolpyruvate + 3-phosphoshikimate <-> Phosphate + H+ + 5-O--1-Carboxyvinyl-3-phosphoshikimate | cytosol | 2.5.1.19 | peg.1422 | -
5-O-(1-Carboxyvinyl)-3-phosphoshikimate phosphate-lyase | 5-O--1-Carboxyvinyl-3-phosphoshikimate -> Phosphate + H+ + Chorismate | cytosol | 4.2.3.5 | peg.2585 | -

Subsystem: Common Pathway For Synthesis of Aromatic Compounds (DAHP synthase to chorismate)